The Consensus Genome-Scale Metabolic Model of Yeast (hongzhonglu/digital_cell_course): Lysine metabolism
Organism: Saccharomyces cerevisiae S288C
8 reactions and 10 genes.

1. 2-aminoadipate transaminase (r_0018), EC 2.6.1.39, 2.6.1.57, 2.6.1.7
   2-oxoadipic acid + L-glutamate <=> 2-oxoglutarate + L-2-aminoadipate  (cytoplasm)
   Genes: YER152C or ARO8 or BNA3
   Evidence: PMID 10714900, 19342587

2. L-aminoadipate-semialdehyde dehydrogenase (NADPH) (r_0678), EC 1.2.1.31, 1.2.1.95, 2.7.8.7
   ATP + H+ + L-2-aminoadipate + NADPH => AMP + diphosphate + L-allysine + NADP(+)  (cytoplasm)
   Genes: LYS2 and LYS5
   Evidence: PMID 3928261

3. saccharopine dehydrogenase (NADP, L-glutamate forming) (r_0989), EC 1.5.1.10
   H+ + L-allysine + L-glutamate + NADPH => H2O + L-saccharopine + NADP(+)  (cytoplasm)
   Genes: LYS9
   Evidence: PMID 3123231

4. saccharopine dehydrogenase (NAD, L-lysine forming) (r_0988), EC 1.5.1.7
   H2O + L-saccharopine + NAD => 2-oxoglutarate + H+ + L-lysine + NADH  (cytoplasm)
   Genes: LYS1
   Evidence: PMID 3928261

5. 2-methylcitrate dehydratase (r_0027), EC 4.2.1.36
   homocitrate <=> but-1-ene-1,2,4-tricarboxylic acid + H2O  (mitochondrion)
   Genes: LYS4
   Evidence: PMID 5908136
   Note: MetaNetX ID curated (PR #220)

6. homoacontinate hydratase (r_0542), EC 4.2.1.36
   but-1-ene-1,2,4-tricarboxylic acid + H2O <=> homoisocitrate  (mitochondrion)
   Genes: ACO2 or LYS4
   Evidence: PMID 2507177

7. homoisocitrate dehydrogenase (r_0545), EC 1.1.1.87
   homoisocitrate + NAD => 2-oxoadipic acid + CO2 + NADH  (mitochondrion)
   Genes: LYS12
   Evidence: PMID 10714900
   Note: model.S(606,430) curated (PR #222)

8. citrate hydroxymutase (r_4262), EC 4.2.1.-
   citrate <=> isocitrate  (mitochondrion)
   Genes: ACO2
   Note: added after new annotation (PR #142)